Citric acid cycle in Enterococcus faecium E2560
Subsystem of AGORA2 Enterococcus faecium E2560, a genome-scale metabolic model of Enterococcus faecium E2560, version 2.01. It holds 7 reactions and 6 genes.

- L-malate + NAD+ <-> H+ + NADH + Oxaloacetate in the cytosol. Malate Dehydrogenase (EC 1.1.1.299, 1.1.1.37), encoded by 1138933.3.2616_38.peg or 1138933.3.804_38.peg.
- ATP + Oxaloacetate <-> ADP + CO2 + Phosphoenolpyruvate in the cytosol. phosphoenolpyruvate carboxykinase (EC 4.1.1.49), encoded by OM7_RS14850.
- L-malate + NAD+ -> CO2 + NADH + Pyruvate in the cytosol. malic enzyme (NAD) (EC 1.1.1.38), encoded by OM7_RS07410.
- Fumarate + Menaquinol 8 -> Menaquinone 8 + Succinate in the cytosol. fumarate reductase (EC 1.3.99.1), encoded by 1138933.3.1786_22.peg.
- FAD + Succinate <-> FADH2 + Fumarate in the cytosol. succinate dehydrogenase (EC 1.3.5.2), encoded by OM7_RS15720.
- 2-Demethylmenaquinol 8 + Fumarate -> 2-Demethylmenaquinone 8 + Succinate in the cytosol. fumarate reductase (EC 1.3.99.1), encoded by 1138933.3.1786_22.peg.
- Fumarate + Ubiquinol-8 -> Ubiquinone-8 + Succinate in the cytosol. fumarate reductase (EC 1.3.99.1), no gene assigned.